One subsystem of AGORA 1.03 Dialister succinatiphilus YIT 11850, a genome-scale metabolic model of Dialister succinatiphilus YIT 11850: 3 reactions and 4 genes.

- L-cysteinylglycine + H2O → L-cysteine + Glycine in the cytosol. Alanyl Aminopeptidase (Cys-Gly) (EC 3.4.11.1, 3.4.11.2, 3.4.11.23), encoded by g.27482.CDS.1940 or (g.27482.CDS.215 or g.27482.CDS.1057).
- L-cysteinylglycine + L-glutamate(1-) → Reduced glutathione + H2O in the cytosol. Gamma-glutamyltransferase, encoded by unknown gene.
- 2 Reduced glutathione + Hydrogen peroxide → Oxidized glutathione + 2 H2O in the cytosol. Glutathione Peroxidase, encoded by g.27482.CDS.1761 or g.27482.CDS.1761.

Subsystem: Glutathione metabolism